One subsystem of 76859.52 (emmamglass/Bacterial_Pathogens_GENRE_Database), a genome-scale metabolic model of Fusobacterium animalis: 8 reactions and 9 genes.
The model file names no subsystems; reactions are grouped by the subsystem or pathway that their identifiers have in BiGG, VMH, KEGG or MetaCyc, so a group may be only a fragment of its pathway.
The model names genes by KEGG entries, such as fus:HMPREF0409_01855. These are probably homologs, not this organism's own genes.

reaction | equation | compartment | EC | gene rule | PMID
rxn02485 | Toxopyrimidine -> AIR | cytosol | - | fus:HMPREF0409_01855 | -
1-Deoxy-D-Xylulose-5-Phosphate Synthase | Pyruvate + H+ + Glyceraldehyde3-phosphate -> CO2 + 1-deoxy-D-xylulose5-phosphate | cytosol | 2.2.1.7 | fne:FSDG_00253 or fus:HMPREF0409_01601 | -
Hydroxymethylpyrimidine Kinase (Phosphorylating) | ATP + Toxopyrimidine <-> ADP + H+ + 4-Amino-5-phosphomethyl-2-methylpyrimidine | cytosol | 2.7.1.49 | fus:HMPREF0409_01857 | -
Hydroxymethylpyrimidine Phosphokinase | 4-Amino-5-phosphomethyl-2-methylpyrimidine + ATP <-> ADP + 4-Amino-2-methyl-5-diphosphomethylpyrimidine | cytosol | 2.7.4.7 | fus:HMPREF0409_01857 | -
Tmp-Ppase | 4-Methyl-5--2-phosphoethyl-thiazole + 4-Amino-2-methyl-5-diphosphomethylpyrimidine + H+ <-> PPi + Thiamine phosphate | cytosol | 2.5.1.3 | fne:FSDG_02321 or fne:FSDG_02327 | -
Rxnqt-4191.D | Thiamine phosphate + H2O -> Phosphate + H+ + Thiamin | cytosol | 3.1.3.-, 3.1.3.100, 3.1.3.2 | fus:HMPREF0409_00458 or psuu:Psuf_007680 | -
Thiamine Pyrophosphokinase | Thiamin + ATP <-> TPP + AMP + H+ | cytosol | 2.7.6.2 | fus:HMPREF0409_00540 | -
Thiamin Diphosphate Phosphohydrolase | H2O + TPP <-> Phosphate + H+ + Thiamine phosphate | cytosol | 3.6.1.15 | fus:HMPREF0409_00458 or psuu:Psuf_007680 | -

Genes: fus:HMPREF0409_00540, fus:HMPREF0409_01855, fne:FSDG_00253, fus:HMPREF0409_01601, fus:HMPREF0409_00458, psuu:Psuf_007680, fne:FSDG_02321, fne:FSDG_02327, fus:HMPREF0409_01857

Subsystem: Thiamine metabolism